Transport in an organism or community that the file does not name
Subsystem of C_reinhardtii_iCre1355_auto (ankueken/network_reduction_by_balanced_complexes), a genome-scale metabolic model of an organism or community that the file does not name. It holds 129 reactions.
The model file names no subsystems; reactions are grouped by the subsystem or pathway that their identifiers have in BiGG, VMH, KEGG or MetaCyc, so a group may be only a fragment of its pathway.

1. ATPSm
   ADP C10H12N5O10P2 [mitochondrion] + 3 H+ [mitochondrial intermembrane space] + Phosphate [mitochondrion] → ATP C10H12N5O13P3 [mitochondrion] + 2 H+ [mitochondrion] + H2O [mitochondrion]

2. Hydrogen peroxide apicoplast transport via diffusion needed for activity of thioredoxins
   Hydrogen peroxide [cytosol] → Hydrogen peroxide [chloroplast]

3. GTPth_f
   GTP C10H12N5O14P3 [cytosol] → GTP C10H12N5O14P3 [chloroplast]

4. D_LACti
   H+ [cytosol] + D-Lactate [cytosol] → H+ [extracellular space] + D-Lactate [extracellular space]

5. FORti
   Formate [cytosol] + H+ [cytosol] → Formate [extracellular space] + H+ [extracellular space]

6. HATPase
   ATP C10H12N5O13P3 [cytosol] + H2O [cytosol] → ADP C10H12N5O10P2 [cytosol] + H+ [extracellular space] + Phosphate [cytosol]

7. H2Otx_f
   H2O [cytosol] → H2O [peroxisome]

8. NH4tx_f
   Ammonium [cytosol] → Ammonium [peroxisome]

9. O2tx_f
   O2 [cytosol] → O2 [peroxisome]

10. H2O2tx_f
   Hydrogen peroxide [cytosol] → Hydrogen peroxide [peroxisome]

11. COAtm_f
   CoA [cytosol] → CoA [mitochondrion]

12. O2tmr_f
   O2 [cytosol] → O2 [mitochondrion]

13. PItm_f
   H+ [cytosol] + Phosphate [cytosol] → H+ [mitochondrion] + Phosphate [mitochondrion]

14. GALTLtm
   galtl [cytosol] + H+ [cytosol] → galtl [mitochondrion] + H+ [mitochondrion]

15. Hydrogen peroxide apicoplast transport via diffusion needed for activity of thioredoxins
   Hydrogen peroxide [chloroplast] → Hydrogen peroxide [cytosol]

16. GTPth_b
   GTP C10H12N5O14P3 [chloroplast] → GTP C10H12N5O14P3 [cytosol]

17. H2Otx_b
   H2O [peroxisome] → H2O [cytosol]

18. NH4tx_b
   Ammonium [peroxisome] → Ammonium [cytosol]

19. O2tx_b
   O2 [peroxisome] → O2 [cytosol]

20. H2O2tx_b
   Hydrogen peroxide [peroxisome] → Hydrogen peroxide [cytosol]

21. COAtm_b
   CoA [mitochondrion] → CoA [cytosol]

22. O2tmr_b
   O2 [mitochondrion] → O2 [cytosol]

23. PItm_b
   H+ [mitochondrion] + Phosphate [mitochondrion] → H+ [cytosol] + Phosphate [cytosol]

24. SO3t
   hso3 [cytosol] → hso3 [chloroplast]

25. SO3t
   hso3 [chloroplast] → hso3 [cytosol]

26. SO3tm_f
   hso3 [cytosol] → hso3 [mitochondrion]

27. SO3tm_b
   hso3 [mitochondrion] → hso3 [cytosol]

28. GTHRDth_f
   Reduced glutathione [chloroplast] → Reduced glutathione [cytosol]

29. GTHRDth_b
   Reduced glutathione [cytosol] → Reduced glutathione [chloroplast]

30. ASCBth_f
   L-Ascorbate [cytosol] → L-Ascorbate [chloroplast]

31. ASCBth_b
   L-Ascorbate [chloroplast] → L-Ascorbate [cytosol]

32. ASCBtm_f
   L-Ascorbate [cytosol] → L-Ascorbate [mitochondrion]

33. ASCBtm_b
   L-Ascorbate [mitochondrion] → L-Ascorbate [cytosol]

34. ASCBNA1t_b
   L-Ascorbate [cytosol] + Sodium [cytosol] → L-Ascorbate [extracellular space] + Sodium [extracellular space]

35. ASCBNA1t_f
   L-Ascorbate [extracellular space] + Sodium [extracellular space] → L-Ascorbate [cytosol] + Sodium [cytosol]

36. DAD5tm_f
   5'-Deoxyadenosine [cytosol] → 5'-Deoxyadenosine [mitochondrion]

37. DAD5tm_b
   5'-Deoxyadenosine [mitochondrion] → 5'-Deoxyadenosine [cytosol]

38. DAD5th_f
   5'-Deoxyadenosine [cytosol] → 5'-Deoxyadenosine [chloroplast]

39. DAD5th_b
   5'-Deoxyadenosine [chloroplast] → 5'-Deoxyadenosine [cytosol]

40. METth_f
   H+ [cytosol] + L-Methionine [cytosol] → H+ [chloroplast] + L-Methionine [chloroplast]

41. METth_b
   H+ [chloroplast] + L-Methionine [chloroplast] → H+ [cytosol] + L-Methionine [cytosol]

42. AMETth_f
   S-Adenosyl-L-methionine [cytosol] → S-Adenosyl-L-methionine [chloroplast]

43. AMETth_b
   S-Adenosyl-L-methionine [chloroplast] → S-Adenosyl-L-methionine [cytosol]

44. PCBth_f
   pcb [cytosol] → pcb [chloroplast]

45. PCBth_b
   pcb [chloroplast] → pcb [cytosol]

46. COth_f
   Carbon monoxide [cytosol] → Carbon monoxide [chloroplast]

47. COth_b
   Carbon monoxide [chloroplast] → Carbon monoxide [cytosol]

48. ACt_f
   Acetate [extracellular space] → Acetate [cytosol]

49. ACt_b
   Acetate [cytosol] → Acetate [extracellular space]

50. ALLTNt_f
   Allantoin [extracellular space] → Allantoin [cytosol]

51. ALLTNt_b
   Allantoin [cytosol] → Allantoin [extracellular space]

52. ALLTTt_f
   Allantoate [extracellular space] → Allantoate [cytosol]

53. ALLTTt_b
   Allantoate [cytosol] → Allantoate [extracellular space]

54. ARG_Lt_f
   L-Arginine [extracellular space] → L-Arginine [cytosol]

55. ARG_Lt_b
   L-Arginine [cytosol] → L-Arginine [extracellular space]

56. HISt_f
   H+ [extracellular space] + L-Histidine [extracellular space] → H+ [cytosol] + L-Histidine [cytosol]

57. HISt_b
   H+ [cytosol] + L-Histidine [cytosol] → H+ [extracellular space] + L-Histidine [extracellular space]

58. HXANt_f
   Hypoxanthine [extracellular space] → Hypoxanthine [cytosol]

59. HXANt_b
   Hypoxanthine [cytosol] → Hypoxanthine [extracellular space]

60. LEUt_f
   L-Leucine [extracellular space] → L-Leucine [cytosol]

61. LEUt_b
   L-Leucine [cytosol] → L-Leucine [extracellular space]

62. MG2t_f
   Magnesium [extracellular space] → Magnesium [cytosol]

63. MG2t_b
   Magnesium [cytosol] → Magnesium [extracellular space]

64. NO2t_f
   Nitrite [extracellular space] → Nitrite [cytosol]

65. NO2t_b
   Nitrite [cytosol] → Nitrite [extracellular space]

66. SO4t_f
   H+ [extracellular space] + Sulfate [extracellular space] → H+ [cytosol] + Sulfate [cytosol]

67. SO4t_b
   H+ [cytosol] + Sulfate [cytosol] → H+ [extracellular space] + Sulfate [extracellular space]

68. XANNA1t_f
   Sodium [extracellular space] + Xanthine [extracellular space] → Sodium [cytosol] + Xanthine [cytosol]

69. XANNA1t_b
   Sodium [cytosol] + Xanthine [cytosol] → Sodium [extracellular space] + Xanthine [extracellular space]

70. URANA1t_f
   Sodium [extracellular space] + Uracil [extracellular space] → Sodium [cytosol] + Uracil [cytosol]

71. URANA1t_b
   Sodium [cytosol] + Uracil [cytosol] → Sodium [extracellular space] + Uracil [extracellular space]

72. MEOHtm_f
   Methanol [mitochondrion] → Methanol [cytosol]

73. MEOHtm_b
   Methanol [cytosol] → Methanol [mitochondrion]

74. MEOHt_b
   Methanol [cytosol] → Methanol [extracellular space]

75. MEOHt_f
   Methanol [extracellular space] → Methanol [cytosol]

76. NMNt_f
   NMN C11H14N2O8P [extracellular space] → NMN C11H14N2O8P [cytosol]

77. NMNt_b
   NMN C11H14N2O8P [cytosol] → NMN C11H14N2O8P [extracellular space]

78. NCAMt_f
   Nicotinamide [extracellular space] → Nicotinamide [cytosol]

79. NCAMtm_f
   Nicotinamide [cytosol] → Nicotinamide [mitochondrion]

80. NCAMtm_b
   Nicotinamide [mitochondrion] → Nicotinamide [cytosol]

81. NCAMt_b
   Nicotinamide [cytosol] → Nicotinamide [extracellular space]

82. GLXtx_f
   Glyoxylate [cytosol] → Glyoxylate [peroxisome]

83. GLXtx_b
   Glyoxylate [peroxisome] → Glyoxylate [cytosol]

84. GLYCLTtx_f
   Glycolate C2H3O3 [cytosol] → Glycolate C2H3O3 [peroxisome]

85. GLYCLTtx_b
   Glycolate C2H3O3 [peroxisome] → Glycolate C2H3O3 [cytosol]

86. ALABtm_f
   Beta-Alanine [cytosol] → Beta-Alanine [mitochondrion]

87. ALABtm_b
   Beta-Alanine [mitochondrion] → Beta-Alanine [cytosol]

88. ASPtm_f
   L-Aspartate [cytosol] + H+ [cytosol] → L-Aspartate [mitochondrion] + H+ [mitochondrion]

89. ASPtm_b
   L-Aspartate [mitochondrion] + H+ [mitochondrion] → L-Aspartate [cytosol] + H+ [cytosol]

90. CITICITtm_f
   Citrate [cytosol] + Isocitrate [mitochondrion] → Citrate [mitochondrion] + Isocitrate [cytosol]

91. MALCITtm_f
   Citrate [mitochondrion] + L-Malate [cytosol] → Citrate [cytosol] + L-Malate [mitochondrion]

92. MALCITtm_b
   Citrate [cytosol] + L-Malate [mitochondrion] → Citrate [mitochondrion] + L-Malate [cytosol]

93. CITICITtm_b
   Citrate [mitochondrion] + Isocitrate [cytosol] → Citrate [cytosol] + Isocitrate [mitochondrion]

94. MALAKGtm_f
   2-Oxoglutarate [mitochondrion] + L-Malate [cytosol] → 2-Oxoglutarate [cytosol] + L-Malate [mitochondrion]

95. MALAKGtm_b
   2-Oxoglutarate [cytosol] + L-Malate [mitochondrion] → 2-Oxoglutarate [mitochondrion] + L-Malate [cytosol]

96. CITRLtm_f
   L-Citrulline [cytosol] → L-Citrulline [mitochondrion]

97. CITRLtm_b
   L-Citrulline [mitochondrion] → L-Citrulline [cytosol]

98. DATPtm_f
   DADP C10H12N5O9P2 [cytosol] + DATP C10H12N5O12P3 [mitochondrion] → DADP C10H12N5O9P2 [mitochondrion] + DATP C10H12N5O12P3 [cytosol]

99. DATPtm_b
   DADP C10H12N5O9P2 [mitochondrion] + DATP C10H12N5O12P3 [cytosol] → DADP C10H12N5O9P2 [cytosol] + DATP C10H12N5O12P3 [mitochondrion]

100. DCTPtm_f
   DCDP C9H12N3O10P2 [cytosol] + DCTP C9H12N3O13P3 [mitochondrion] → DCDP C9H12N3O10P2 [mitochondrion] + DCTP C9H12N3O13P3 [cytosol]

101. DCTPtm_b
   DCDP C9H12N3O10P2 [mitochondrion] + DCTP C9H12N3O13P3 [cytosol] → DCDP C9H12N3O10P2 [cytosol] + DCTP C9H12N3O13P3 [mitochondrion]

102. DTTPtm_f
   DTDP C10H13N2O11P2 [cytosol] + DTTP C10H13N2O14P3 [mitochondrion] → DTDP C10H13N2O11P2 [mitochondrion] + DTTP C10H13N2O14P3 [cytosol]

103. DTTPtm_b
   DTDP C10H13N2O11P2 [mitochondrion] + DTTP C10H13N2O14P3 [cytosol] → DTDP C10H13N2O11P2 [cytosol] + DTTP C10H13N2O14P3 [mitochondrion]

104. GLUtm_f
   L-Glutamate [cytosol] + H+ [cytosol] → L-Glutamate [mitochondrion] + H+ [mitochondrion]

105. GLUtm_b
   L-Glutamate [mitochondrion] + H+ [mitochondrion] → L-Glutamate [cytosol] + H+ [cytosol]

106. SERtm_f
   H+ [cytosol] + L-Serine [cytosol] → H+ [mitochondrion] + L-Serine [mitochondrion]

107. SERtm_b
   H+ [mitochondrion] + L-Serine [mitochondrion] → H+ [cytosol] + L-Serine [cytosol]

108. SUCFUMtmr_f
   Fumarate [mitochondrion] + Succinate [cytosol] → Fumarate [cytosol] + Succinate [mitochondrion]

109. SUCFUMtmr_b
   Fumarate [cytosol] + Succinate [mitochondrion] → Fumarate [mitochondrion] + Succinate [cytosol]

110. THRtm_f
   H+ [cytosol] + L-Threonine [cytosol] → H+ [mitochondrion] + L-Threonine [mitochondrion]

111. THRtm_b
   H+ [mitochondrion] + L-Threonine [mitochondrion] → H+ [cytosol] + L-Threonine [cytosol]

112. TYRtm_f
   H+ [cytosol] + L-Tyrosine [cytosol] → H+ [mitochondrion] + L-Tyrosine [mitochondrion]

113. TYRtm_b
   H+ [mitochondrion] + L-Tyrosine [mitochondrion] → H+ [cytosol] + L-Tyrosine [cytosol]

114. VALtm_f
   H+ [cytosol] + L-Valine [cytosol] → H+ [mitochondrion] + L-Valine [mitochondrion]

115. VALtm_b
   H+ [mitochondrion] + L-Valine [mitochondrion] → H+ [cytosol] + L-Valine [cytosol]

116. BTNtm_f
   Biotin [cytosol] → Biotin [mitochondrion]

117. BTNtm_b
   Biotin [mitochondrion] → Biotin [cytosol]

118. NICRNTtm_f
   Nicotinate D-ribonucleotide [mitochondrion] → Nicotinate D-ribonucleotide [cytosol]

119. NICRNTtm_b
   Nicotinate D-ribonucleotide [cytosol] → Nicotinate D-ribonucleotide [mitochondrion]

120. URDGLYCAtm_f
   (-)-Ureidoglycolate [cytosol] → (-)-Ureidoglycolate [mitochondrion]

121. URDGLYCAtm_b
   (-)-Ureidoglycolate [mitochondrion] → (-)-Ureidoglycolate [cytosol]

122. TSULtm2_f
   Thiosulfate [cytosol] → Thiosulfate [mitochondrion]

123. TSULtm2_b
   Thiosulfate [mitochondrion] → Thiosulfate [cytosol]

124. CMTEPtm_f
   cmtep [cytosol] → cmtep [mitochondrion]

125. CMTEPtm_b
   cmtep [mitochondrion] → cmtep [cytosol]

126. Stm_f
   Sulfur [cytosol] → Sulfur [mitochondrion]

127. Stm_b
   Sulfur [mitochondrion] → Sulfur [cytosol]

128. CYStm_f
   L-Cysteine [cytosol] → L-Cysteine [mitochondrion]

129. CYStm_b
   L-Cysteine [mitochondrion] → L-Cysteine [cytosol]